One subsystem of Model_iJN678 (Doeme/ISB18), a genome-scale metabolic model of Synechocystis sp. PCC 6803: 28 reactions and 25 genes.

- ATP + D-Glucose → ADP + D-Glucose 6-phosphate + H+ in the cytosol. Hexokinase (D-glucose:ATP) (EC 2.7.1.1), encoded by sll0593.
- D-Glucose 6-phosphate ⇌ D-Fructose 6-phosphate in the cytosol. Glucose-6-phosphate isomerase (EC 5.3.1.9), encoded by slr1349.
- ATP + D-Fructose 6-phosphate → ADP + H+ + D-Fructose 1,6-bisphosphate in the cytosol. Phosphofructokinase (EC 2.7.1.11), encoded by (sll0745) or (sll1196). The Synechocystis sp. PCC 6803 genome  two isozymes. Experimental observation
- D-Fructose 1,6-bisphosphate ⇌ Glyceraldehyde 3-phosphate + Dihydroxyacetone phosphate in the cytosol. Fructose-bisphosphate aldolase (EC 4.1.2.13), encoded by (slr0943) or (sll0018).
- Sedoheptulose 1,7-bisphosphate ⇌ D-Erythrose 4-phosphate + Dihydroxyacetone phosphate in the cytosol. Sedoheptulose 1,7-bisphosphate D-glyceraldehyde-3-phosphate-lyase (EC 4.1.2, 4.1.2.13), encoded by (slr0943) or (sll0018).
- Dihydroxyacetone phosphate ⇌ Glyceraldehyde 3-phosphate in the cytosol. Triose-phosphate isomerase (EC 5.3.1.1), encoded by slr0783.
- NAD+ + Phosphate + Glyceraldehyde 3-phosphate → H+ + NADH + 3-Phospho-D-glyceroyl phosphate in the cytosol. GAPDi (EC 1.2.1.12), encoded by slr0884. Gene gap1 was inactivated by inserting into the ORFa kanamycin resistance gene. Unable to grow heterotrophicallyon glucose. Photoautotrophic growth (CO2 + high light) and heterotrophicgrowth on organic acids like citrate (gluconeogenesis) is not impaired.
- 3-Phospho-D-glyceroyl phosphate ⇌ H+ + 2,3-Disphospho-D-glycerate in the cytosol. Diphosphoglyceromutase (EC 5.4.2.4), encoded by slr1945.
- ATP + 3-Phospho-D-glycerate ⇌ ADP + 3-Phospho-D-glyceroyl phosphate in the cytosol. Phosphoglycerate kinase (EC 2.7.2.3), encoded by slr0394.
- H2O + D-Fructose 1,6-bisphosphate → Phosphate + D-Fructose 6-phosphate in the cytosol. Fructose-bisphosphatase (EC 3.1.3.11), encoded by slr0952 or slr2094.
- D-Glucose 6-phosphate ⇌ D-Fructose 6-phosphate in the cytosol. PGI2 (EC 5.3.1.9), encoded by slr1349.
- D-Glucose 1-phosphate ⇌ D-Glucose 6-phosphate in the cytosol. Phosphoglucomutase (EC 5.4.2.2), encoded by sll0726 or sll1758.
- ATP + D-Glucose → ADP + H+ + D-Glucose 6-phosphate in the cytosol. Glucokinase (EC 2.7.1.1), encoded by sll0593.
- NADP+ + Ethanol ⇌ H+ + NADPH + Acetaldehyde in the cytosol. Alcohol dehydrogenase (ethanol, NADP) (EC 1.1.1.2), encoded by slr0942.
- NAD+ + H2O + Acetaldehyde ⇌ 2 H+ + NADH + Acetate in the cytosol. ALDD2xr (EC 1.2.1.3), encoded by slr0091.
- ATP + CoA + Acetate → Diphosphate + Acetyl-CoA + AMP in the cytosol. Acetyl-CoA synthetase (EC 6.2.1.1), encoded by sll0542.
- CoA + S-Acetyldihydrolipoamide ⇌ Acetyl-CoA + Dihydrolipoamide in the cytosol. Pyruvate dehydrogenase (dihydrolipoamide) reversible (EC 2.3.1.12), encoded by sll1841.
- NAD+ + Dihydrolipoamide ⇌ H+ + NADH + Lipoamide in the cytosol. Pyruvate dehydrogenase (dihydrolipoamide dehydrogenase) reversible (EC 1.8.1.4), encoded by slr1096.
- H+ + Pyruvate + Lipoamide → CO2 + S-Acetyldihydrolipoamide in the cytosol. Pyruvate dehydrogenase (lipoamide) (EC 1.2.4.1), encoded by sll1721.
- D-Glycerate 2-phosphate ⇌ H2O + Phosphoenolpyruvate in the cytosol. Enolase (EC 4.2.1.11), encoded by slr0752.
- ADP + H+ + Phosphoenolpyruvate → ATP + Pyruvate in the cytosol. Pyruvate kinase (EC 2.7.1.40), encoded by sll0587 or sll1275. This PK appears to be relatively nonspecific with respect to the nucleoside diphosphate substrate. Although V max,app values obtained with saturating UDP, CDP, and GDP were either equivalent or similar to that obtained with ADP, the apparent K m values for the alternative nucleoside substrates were up to 15-fold greater than the apparentK m(ADP) value. Consequently, the catalytic efficiency achieved with ADP was at least 7-fold greater than the value obtained with any other nucleoside substrate (Table III), indicating that ADP is the preferred substrate for the enzyme.
- H+ + Phosphoenolpyruvate + UDP → Pyruvate + UTP in the cytosol. Pyruvate kinase(2) (EC 2.7.1.40), encoded by sll0587 or sll1275. This PK appears to be relatively nonspecific with respect to the nucleoside diphosphate substrate (Table III). AlthoughV max,app values obtained with saturating UDP, CDP, and GDP were either equivalent or similar to that obtained with ADP, the apparent K m values for the alternative nucleoside substrates were up to 15-fold greater than the apparentK m(ADP) value. Consequently, the catalytic efficiency achieved with ADP was at least 7-fold greater than the value obtained with any other nucleoside substrate (Table III), indicating that ADP is the preferred substrate for the enzyme.
- H+ + GDP + Phosphoenolpyruvate → GTP + Pyruvate in the cytosol. Pyruvate kinase(3) (EC 2.7.1.40), encoded by sll0587 or sll1275. This PK appears to be relatively nonspecific with respect to the nucleoside diphosphate substrate (Table III). AlthoughV max,app values obtained with saturating UDP, CDP, and GDP were either equivalent or similar to that obtained with ADP, the apparent K m values for the alternative nucleoside substrates were up to 15-fold greater than the apparentK m(ADP) value. Consequently, the catalytic efficiency achieved with ADP was at least 7-fold greater than the value obtained with any other nucleoside substrate (Table III), indicating that ADP is the preferred substrate for the enzyme.
- H+ + CDP + Phosphoenolpyruvate → Pyruvate + CTP in the cytosol. Pyruvate kinase(4) (EC 2.7.1.40), encoded by sll0587 or sll1275. This PK appears to be relatively nonspecific with respect to the nucleoside diphosphate substrate (Table III). AlthoughV max,app values obtained with saturating UDP, CDP, and GDP were either equivalent or similar to that obtained with ADP, the apparent K m values for the alternative nucleoside substrates were up to 15-fold greater than the apparentK m(ADP) value. Consequently, the catalytic efficiency achieved with ADP was at least 7-fold greater than the value obtained with any other nucleoside substrate (Table III), indicating that ADP is the preferred substrate for the enzyme.
- H+ + Phosphoenolpyruvate + IDP → Pyruvate + ITP in the cytosol. Pyruvate kinase(5) (EC 2.7.1.40), encoded by sll0587 or sll1275. This PK appears to be relatively nonspecific with respect to the nucleoside diphosphate substrate (Table III). AlthoughV max,app values obtained with saturating UDP, CDP, and GDP were either equivalent or similar to that obtained with ADP, the apparent K m values for the alternative nucleoside substrates were up to 15-fold greater than the apparentK m(ADP) value. Consequently, the catalytic efficiency achieved with ADP was at least 7-fold greater than the value obtained with any other nucleoside substrate (Table III), indicating that ADP is the preferred substrate for the enzyme.
- ATP + D-Tagatose 6-phosphate → ADP + H+ + D-Tagatose 1,6-biphosphate in the cytosol. Phosphofructokinase (EC 2.7.1.11), encoded by sll1196.
- D-Glycerate 2-phosphate ⇌ 3-Phospho-D-glycerate in the cytosol. Phosphoglycerate mutase (EC 5.4.2.1), encoded by (slr1124) or (slr1945) or (slr0395).
- ATP + Sedoheptulose 7-phosphate → ADP + H+ + Sedoheptulose 1,7-bisphosphate in the cytosol. Phosphofructokinase (s7p) (EC 2.7.1.11), encoded by sll1196.

Subsystem: Glycolysis/Gluconeogenesis